A KEGG organism pathway
Organism: Chlamydia trachomatis Ia/SotonIa1 (Prokaryotes > Bacteria > Chlamydiota > Chlamydia)
Genes are placed on KEGG's reference pathway by orthology. The organism may not use every step.

[Reaction sequence 1]
1. ADP => dADP. dADP + Thioredoxin disulfide + H2O <=> Thioredoxin + ADP (R02017, EC 1.17.4.1). Catalysed by ribonucleoside-diphosphate reductase alpha chain: SOTONIA1_00886; ribonucleoside-diphosphate reductase beta chain: SOTONIA1_00887.
2. dADP <=> dATP. ATP + dADP <=> ADP + dATP (R01137, EC 2.7.4.6). Catalysed by nucleoside-diphosphate kinase: SOTONIA1_00533.
3. New starting compound: GDP => dGDP. dGDP + Thioredoxin disulfide + H2O <=> GDP + Thioredoxin (R02019, EC 1.17.4.1). Catalysed by ribonucleoside-diphosphate reductase alpha chain: SOTONIA1_00886; ribonucleoside-diphosphate reductase beta chain: SOTONIA1_00887.
4. dGDP <=> dGTP. ATP + dGDP <=> ADP + dGTP (R01857, EC 2.7.4.6). Catalysed by nucleoside-diphosphate kinase: SOTONIA1_00533.
5. New starting compound: CDP => dCDP. dCDP + Thioredoxin disulfide + H2O <=> Thioredoxin + CDP (R02024, EC 1.17.4.1). Catalysed by ribonucleoside-diphosphate reductase alpha chain: SOTONIA1_00886; ribonucleoside-diphosphate reductase beta chain: SOTONIA1_00887.
6. dCDP => dCTP. ATP + dCDP <=> ADP + dCTP (R02326, EC 2.7.4.6). Catalysed by nucleoside-diphosphate kinase: SOTONIA1_00533.
7. New starting compound: UDP => dUDP. dUDP + Thioredoxin disulfide + H2O <=> Thioredoxin + UDP (R02018, EC 1.17.4.1). Catalysed by ribonucleoside-diphosphate reductase alpha chain: SOTONIA1_00886; ribonucleoside-diphosphate reductase beta chain: SOTONIA1_00887.
8. dUDP => dUTP. ATP + dUDP <=> ADP + dUTP (R02331, EC 2.7.4.6). Catalysed by nucleoside-diphosphate kinase: SOTONIA1_00533.

[Reaction sequence 2 (genes listed for only part of it)]
1. AMP => IMP. Reaction R00181. No gene is listed for this step.
2. IMP => Inosine. IMP + H2O <=> Inosine + Orthophosphate (R01126, EC 3.1.3.5). Catalysed by 5'/3'-nucleotidase: SOTONIA1_00227.
3. From the substrate of step 1: AMP => Adenosine. AMP + H2O <=> Adenosine + Orthophosphate (R00183, EC 3.1.3.5). Catalysed by 5'/3'-nucleotidase: SOTONIA1_00227.
4. Adenosine => Inosine. Adenosine + H2O <=> Inosine + Ammonia (R01560, EC 3.5.4.4). Catalysed by purine-nucleoside/S-methyl-5'-thioadenosine phosphorylase / adenosine deaminase: SOTONIA1_00058.
5. Inosine <=> Hypoxanthine. Inosine + Orthophosphate <=> Hypoxanthine + alpha-D-Ribose 1-phosphate (R01863, EC 2.4.2.1). Catalysed by purine-nucleoside/S-methyl-5'-thioadenosine phosphorylase / adenosine deaminase: SOTONIA1_00058.
6. Hypoxanthine => Xanthine. Reaction R01768 or R01769. No gene is listed for this step.
7. Xanthine => Urate. Reaction R02103 or R02107. No gene is listed for this step.

[Reaction sequence 3 (genes listed for only part of it)]
1. IMP => N6-(1,2-Dicarboxyethyl)-AMP. Reaction R01135. No gene is listed for this step.
2. N6-(1,2-Dicarboxyethyl)-AMP => AMP. Reaction R01083. No gene is listed for this step.
3. AMP <=> ADP. ATP + AMP <=> 2 ADP (R00127, EC 2.7.4.3). Catalysed by adenylate kinase: SOTONIA1_00130.
4. ADP <=> ATP. ATP + NDP <=> ADP + Nucleoside triphosphate (R00331, EC 2.7.4.6). Catalysed by nucleoside-diphosphate kinase: SOTONIA1_00533.

[Reaction sequence 4 (genes listed for only part of it)]
1. IMP => Xanthosine 5'-phosphate. Reaction R01130. No gene is listed for this step.
2. Xanthosine 5'-phosphate => GMP. Reaction R01230 or R01231. No gene is listed for this step.
3. GMP <=> GDP. ATP + GMP <=> ADP + GDP (R00332, EC 2.7.4.8). Catalysed by guanylate kinase: SOTONIA1_00032.
4. GDP <=> GTP. ATP + GDP <=> ADP + GTP (R00330, EC 2.7.4.6). Catalysed by nucleoside-diphosphate kinase: SOTONIA1_00533.

[Reaction sequence 5 (genes listed for only part of it)]
1. GMP => Guanosine. GMP + H2O <=> Guanosine + Orthophosphate (R01227, EC 3.1.3.5). Catalysed by 5'/3'-nucleotidase: SOTONIA1_00227.
2. Guanosine <=> Guanine. Guanosine + Orthophosphate <=> Guanine + alpha-D-Ribose 1-phosphate (R02147, EC 2.4.2.1). Catalysed by purine-nucleoside/S-methyl-5'-thioadenosine phosphorylase / adenosine deaminase: SOTONIA1_00058.
3. Guanine => Xanthine. Reaction R01676. No gene is listed for this step.
4. Xanthine => Urate. Reaction R02103 or R02107. No gene is listed for this step.

[Further reactions]
- AMP => Adenine. AMP + H2O <=> Adenine + D-Ribose 5-phosphate (R00182, EC 3.2.2.4). Catalysed by AMP nucleosidase: SOTONIA1_00806.
- dAMP <=> dADP. ATP + dAMP <=> ADP + dADP (R01547, EC 2.7.4.3). Catalysed by adenylate kinase: SOTONIA1_00130.
- dAMP <=> Deoxyadenosine. dAMP + H2O <=> Deoxyadenosine + Orthophosphate (R02088, EC 3.1.3.5). Catalysed by 5'/3'-nucleotidase: SOTONIA1_00227.
- Adenosine <=> Adenine. Adenosine + Orthophosphate <=> Adenine + alpha-D-Ribose 1-phosphate (R01561, EC 2.4.2.1). Catalysed by purine-nucleoside/S-methyl-5'-thioadenosine phosphorylase / adenosine deaminase: SOTONIA1_00058.
- Xanthosine 5'-phosphate => Xanthosine. Xanthosine 5'-phosphate + H2O <=> Xanthosine + Orthophosphate (R02719, EC 3.1.3.5). Catalysed by 5'/3'-nucleotidase: SOTONIA1_00227.
- dGTP => dGMP. dGTP + H2O <=> dGMP + Diphosphate (R01855, EC 3.6.1.-). Catalysed by XTP/dITP diphosphohydrolase: SOTONIA1_00644.
- dGMP <=> Deoxyguanosine. dGMP + H2O <=> Deoxyguanosine + Orthophosphate (R01968, EC 3.1.3.5). Catalysed by 5'/3'-nucleotidase: SOTONIA1_00227.
- dGMP <=> dGDP. ATP + dGMP <=> ADP + dGDP (R02090, EC 2.7.4.8). Catalysed by guanylate kinase: SOTONIA1_00032.
- dZMP => dZDP. dZMP + ATP <=> dZDP + ADP (R12852, EC 2.7.4.8). Catalysed by guanylate kinase: SOTONIA1_00032.
- dZDP => dZTP. dZDP + ATP <=> dZTP + ADP (R12853, EC 2.7.4.6). Catalysed by nucleoside-diphosphate kinase: SOTONIA1_00533.
- IDP <=> ITP. ATP + IDP <=> ADP + ITP (R00722, EC 2.7.4.6). Catalysed by nucleoside-diphosphate kinase: SOTONIA1_00533.
- ITP => IMP. ITP + H2O <=> IMP + Diphosphate (R00720, EC 3.6.1.66). Catalysed by XTP/dITP diphosphohydrolase: SOTONIA1_00644.
- XTP => Xanthosine 5'-phosphate. XTP + H2O <=> Xanthosine 5'-phosphate + Diphosphate (R02720, EC 3.6.1.66). Catalysed by XTP/dITP diphosphohydrolase: SOTONIA1_00644.
- dIDP <=> dITP. ATP + dIDP <=> ADP + dITP (R03530, EC 2.7.4.6). Catalysed by nucleoside-diphosphate kinase: SOTONIA1_00533.
- dITP => 2'-Deoxyinosine 5'-phosphate. dITP + H2O <=> 2'-Deoxyinosine 5'-phosphate + Diphosphate (R03531, EC 3.6.1.66). Catalysed by XTP/dITP diphosphohydrolase: SOTONIA1_00644.
- 3'-AMP => Adenosine. 3'-AMP + H2O <=> Adenosine + Orthophosphate (R01562, EC 3.1.3.6). Catalysed by 5'/3'-nucleotidase: SOTONIA1_00227.
- Guanosine 3'-phosphate => Guanosine. Guanosine 3'-phosphate + H2O <=> Guanosine + Orthophosphate (R02148, EC 3.1.3.6). Catalysed by 5'/3'-nucleotidase: SOTONIA1_00227.

This pathway is Purine metabolism - Chlamydia trachomatis Ia/SotonIa1.
KEGG pathway ctrh00230
Class: Metabolism > Nucleotide metabolism

[Modules complete in this genome]
- Deoxyribonucleotide biosynthesis, ADP/GDP/CDP/UDP => dATP/dGTP/dCTP/dUTP (M00053)
